Fatty acid synthesis in an organism or community that the file does not name
Subsystem of microbacterium_CSC_031_model annotated_curated (pnnl-predictive-phenomics/concerto), a genome-scale metabolic model of an organism or community that the file does not name. It holds 9 reactions.
The model file names no subsystems; reactions are grouped by the subsystem or pathway that their identifiers have in BiGG, VMH, KEGG or MetaCyc, so a group may be only a fragment of its pathway.

- 14 H+ [cytosol] + Isobutyryl-CoA [C_c] + 5 Malonyl CoA [C_c] + 10 Nicotinamide adenine dinucleotide phosphate - reduced [cytosol] => 5 CO2 [C_c] + 6 Coenzyme A [C_c] + Fatty acid (Iso-C14:0) [C_c] + 4 H2O [cytosol] + 10 Nicotinamide adenine dinucleotide phosphate [cytosol]. B-ketoacyl synthetase (Iso-C14:0) (EC 2.3.1.41), no gene assigned.
- 17 H+ [cytosol] + Isovaleryl-CoA [C_c] + 6 Malonyl CoA [C_c] + 12 Nicotinamide adenine dinucleotide phosphate - reduced [cytosol] => 6 CO2 [C_c] + 7 Coenzyme A [C_c] + Fatty acid (Iso-C17:0) [C_c] + 5 H2O [cytosol] + 12 Nicotinamide adenine dinucleotide phosphate [cytosol]. B-ketoacyl synthetase (Iso-C17:0) (EC 2.3.1.41), no gene assigned.
- 2-Methylbutanoyl-CoA [C_c] + 17 H+ [cytosol] + 6 Malonyl CoA [C_c] + 12 Nicotinamide adenine dinucleotide phosphate - reduced [cytosol] => 6 CO2 [C_c] + 7 Coenzyme A [C_c] + Fatty acid (Anteiso-C17:0) [C_c] + 5 H2O [cytosol] + 12 Nicotinamide adenine dinucleotide phosphate [cytosol]. B-ketoacyl synthetase (Anteiso-C17:0) (EC 2.3.1.41), no gene assigned.
- Acetyl-CoA [C_c] + 23 H+ [cytosol] + 8 Malonyl CoA [C_c] + 16 Nicotinamide adenine dinucleotide phosphate - reduced [cytosol] => 8 CO2 [C_c] + 9 Coenzyme A [C_c] + 7 H2O [cytosol] + 16 Nicotinamide adenine dinucleotide phosphate [cytosol] + Octadecanoate (n-C18:0) [C_c]. B-ketoacyl synthetase (octadecanoate) (EC 2.3.1.41), no gene assigned.
- Acetyl-CoA [C_c] + 22 H+ [cytosol] + 8 Malonyl CoA [C_c] + 15 Nicotinamide adenine dinucleotide phosphate - reduced [cytosol] => 8 CO2 [C_c] + 9 Coenzyme A [C_c] + 7 H2O [cytosol] + 15 Nicotinamide adenine dinucleotide phosphate [cytosol] + Octadecenoate (n-C18:1) [C_c]. B-ketoacyl synthetase (n-C18:1), no gene assigned.
- 14 H+ [cytosol] + Isovaleryl-CoA [C_c] + 5 Malonyl CoA [C_c] + 10 Nicotinamide adenine dinucleotide phosphate - reduced [cytosol] => 5 CO2 [C_c] + 6 Coenzyme A [C_c] + Fatty acid (Iso-C15:0) [C_c] + 4 H2O [cytosol] + 10 Nicotinamide adenine dinucleotide phosphate [cytosol]. B-ketoacyl synthetase (Iso-C15:0) (EC 2.3.1.41), no gene assigned.
- 2-Methylbutanoyl-CoA [C_c] + 14 H+ [cytosol] + 5 Malonyl CoA [C_c] + 10 Nicotinamide adenine dinucleotide phosphate - reduced [cytosol] => 5 CO2 [C_c] + 6 Coenzyme A [C_c] + Fatty acid (Anteiso-C15:0) [C_c] + 4 H2O [cytosol] + 10 Nicotinamide adenine dinucleotide phosphate [cytosol]. B-ketoacyl synthetase (Anteiso-C15:0) (EC 2.3.1.41), no gene assigned.
- 17 H+ [cytosol] + Isobutyryl-CoA [C_c] + 6 Malonyl CoA [C_c] + 12 Nicotinamide adenine dinucleotide phosphate - reduced [cytosol] => 6 CO2 [C_c] + 7 Coenzyme A [C_c] + Fatty acid (iso-C16:0) [C_c] + 5 H2O [cytosol] + 12 Nicotinamide adenine dinucleotide phosphate [cytosol]. B-ketoacyl synthetase (Iso-C16:0) (EC 2.3.1.41), no gene assigned.
- Acetyl-CoA [C_c] + 19 H+ [cytosol] + 7 Malonyl CoA [C_c] + 13 Nicotinamide adenine dinucleotide phosphate - reduced [cytosol] => 7 CO2 [C_c] + 8 Coenzyme A [C_c] + 6 H2O [cytosol] + Hexadecenoate (n-C16:1) [C_c] + 13 Nicotinamide adenine dinucleotide phosphate [cytosol]. B-ketoacyl synthetase (n-C16:1), no gene assigned.